Pathway: Biosynthesis of secondary metabolites - Microbacterium sp. XT11 (part 1 of 2)
KEGG pathway mix01110
Organism: Microbacterium sp. XT11 (Prokaryotes > Bacteria > Actinomycetota > Microbacterium)
Genes are placed on KEGG's reference pathway by orthology. The organism may not use every step.
Only part of this genome's gene assignments is listed here.
Class: Pathway map

## Glyoxylate cycle (module M00012, complete in this genome)
(1) Acetyl-CoA + Oxaloacetate <=> Citrate. Citrate + CoA <=> Acetyl-CoA + H2O + Oxaloacetate (R00351, EC 2.3.3.1, 2.3.3.5). Catalysed by citrate synthase: AB663_001957; 2-methylcitrate synthase: AB663_000434.
(2) Citrate <=> cis-Aconitate. Citrate <=> cis-Aconitate + H2O (R01325, EC 4.2.1.3). Catalysed by aconitate hydratase: AB663_002595.
(3) cis-Aconitate <=> Isocitrate. Isocitrate <=> cis-Aconitate + H2O (R01900, EC 4.2.1.3). Catalysed by aconitate hydratase: AB663_002595.
(4) Isocitrate <=> Glyoxylate. Isocitrate <=> Succinate + Glyoxylate (R00479, EC 4.1.3.1). Catalysed by isocitrate/methylisocitrate lyase: AB663_000127.
(5) Acetyl-CoA + Glyoxylate <=> (S)-Malate. (S)-Malate + CoA <=> Acetyl-CoA + H2O + Glyoxylate (R00472, EC 2.3.3.9). Catalysed by malate synthase: AB663_000126, AB663_000577.
(6) (S)-Malate <=> Oxaloacetate. (S)-Malate + NAD+ <=> Oxaloacetate + NADH + H+ (R00342, EC 1.1.1.37). Catalysed by malate dehydrogenase: AB663_001315.

## Ornithine-ammonia cycle (module M00978, complete in this genome)
(1) Ammonia <=> L-Glutamine. ATP + L-Glutamate + Ammonia <=> ADP + Orthophosphate + L-Glutamine (R00253, EC 6.3.1.2). Catalysed by glutamine synthetase: AB663_000223, AB663_002620, AB663_002626.
(2) L-Glutamine <=> Carbamoyl phosphate. 2 ATP + L-Glutamine + HCO3- + H2O <=> 2 ADP + Orthophosphate + L-Glutamate + Carbamoyl phosphate (R00575, EC 6.3.5.5). Catalysed by carbamoyl-phosphate synthase large subunit: AB663_002533; carbamoyl-phosphate synthase small subunit: AB663_002534.
(3) Carbamoyl phosphate <=> L-Citrulline. Carbamoyl phosphate + L-Ornithine <=> Orthophosphate + L-Citrulline (R01398, EC 2.1.3.3). Catalysed by ornithine carbamoyltransferase: AB663_003040.
(4) L-Citrulline <=> N-(L-Arginino)succinate. ATP + L-Citrulline + L-Aspartate <=> AMP + Diphosphate + N-(L-Arginino)succinate (R01954, EC 6.3.4.5). Catalysed by argininosuccinate synthase: AB663_000955.
(5) N-(L-Arginino)succinate <=> L-Arginine. N-(L-Arginino)succinate <=> Fumarate + L-Arginine (R01086, EC 4.3.2.1). Catalysed by argininosuccinate lyase: AB663_003039.
(6) L-Arginine <=> CO2 + Ammonia. L-Arginine + 2 H2O <=> L-Ornithine + CO2 + 2 Ammonia (R13308, EC 3.5.3.27). Catalysed by arginine dihydrolase: AB663_000385.

## Leucine biosynthesis, 2-oxoisovalerate => 2-oxoisocaproate (module M00432, complete in this genome)
(1) 3-Methyl-2-oxobutanoic acid + Acetyl-CoA <=> alpha-Isopropylmalate. alpha-Isopropylmalate + CoA <=> Acetyl-CoA + 3-Methyl-2-oxobutanoic acid + H2O (R01213, EC 2.3.3.13). Catalysed by 2-isopropylmalate synthase: AB663_002763, AB663_003336.
(2) alpha-Isopropylmalate <=> (2R,3S)-3-Isopropylmalate. alpha-Isopropylmalate <=> 2-Isopropylmaleate + H2O (R03968, EC 4.2.1.33). Catalysed by 3-isopropylmalate/(R)-2-methylmalate dehydratase large subunit: AB663_002351; 3-isopropylmalate/(R)-2-methylmalate dehydratase small subunit: AB663_002352. Then: (2R,3S)-3-Isopropylmalate <=> 2-Isopropylmaleate + H2O (R04001, EC 4.2.1.33). Catalysed by 3-isopropylmalate/(R)-2-methylmalate dehydratase large subunit: AB663_002351; 3-isopropylmalate/(R)-2-methylmalate dehydratase small subunit: AB663_002352.
(3) (2R,3S)-3-Isopropylmalate => 4-Methyl-2-oxopentanoate. (2R,3S)-3-Isopropylmalate + NAD+ <=> (2S)-2-Isopropyl-3-oxosuccinate + NADH + H+ (R04426, EC 1.1.1.85). Catalysed by 3-isopropylmalate dehydrogenase: AB663_002321. Then: 4-Methyl-2-oxopentanoate + CO2 <=> (2S)-2-Isopropyl-3-oxosuccinate (R01652). Non-enzymatic.

## Cysteine biosynthesis, serine => cysteine (module M00021, complete in this genome)
(1) L-Serine <=> O-Acetyl-L-serine. L-Serine + Acetyl-CoA <=> O-Acetyl-L-serine + CoA (R00586, EC 2.3.1.30). Catalysed by serine O-acetyltransferase: AB663_002117.
(2) O-Acetyl-L-serine + Hydrogen sulfide <=> L-Cysteine. O-Acetyl-L-serine + Hydrogen sulfide <=> L-Cysteine + Acetate (R00897, EC 2.5.1.47). Catalysed by cysteine synthase: AB663_000504, AB663_002119.

## Valine/isoleucine biosynthesis, pyruvate => valine / 2-oxobutanoate => isoleucine (module M00019, partly present)
(1) Pyruvate <=> (S)-2-Acetolactate. (S)-2-Acetolactate + CO2 <=> 2 Pyruvate (R00226, EC 2.2.1.6). Catalysed by acetolactate synthase I/II/III large subunit: AB663_002309; acetolactate synthase I/III small subunit: AB663_002310.
(2) (S)-2-Acetolactate <=> 3-Hydroxy-3-methyl-2-oxobutanoic acid. Reaction R05071.
(3) 3-Hydroxy-3-methyl-2-oxobutanoic acid <=> (R)-2,3-Dihydroxy-3-methylbutanoate. Reaction R04440.
(4) (R)-2,3-Dihydroxy-3-methylbutanoate <=> 3-Methyl-2-oxobutanoic acid. (R)-2,3-Dihydroxy-3-methylbutanoate <=> 3-Methyl-2-oxobutanoic acid + H2O (R04441, EC 4.2.1.9). Catalysed by dihydroxy-acid dehydratase: AB663_000873, AB663_002308.
(5) 3-Methyl-2-oxobutanoic acid <=> L-Valine. L-Valine + 2-Oxoglutarate <=> 3-Methyl-2-oxobutanoic acid + L-Glutamate (R01214, EC 2.6.1.42). Catalysed by branched-chain amino acid aminotransferase: AB663_002322.
(6) New starting compound: 2-Oxobutanoate <=> (S)-2-Aceto-2-hydroxybutanoate. Pyruvate + 2-Oxobutanoate <=> (S)-2-Aceto-2-hydroxybutanoate + CO2 (R08648, EC 2.2.1.6). Catalysed by acetolactate synthase I/II/III large subunit: AB663_002309; acetolactate synthase I/III small subunit: AB663_002310.
(7) (S)-2-Aceto-2-hydroxybutanoate <=> (R)-3-Hydroxy-3-methyl-2-oxopentanoate. Reaction R05069.
(8) (R)-3-Hydroxy-3-methyl-2-oxopentanoate <=> (R)-2,3-Dihydroxy-3-methylpentanoate. Reaction R05068.
(9) (R)-2,3-Dihydroxy-3-methylpentanoate <=> (S)-3-Methyl-2-oxopentanoic acid. (R)-2,3-Dihydroxy-3-methylpentanoate <=> (S)-3-Methyl-2-oxopentanoic acid + H2O (R05070, EC 4.2.1.9). Catalysed by dihydroxy-acid dehydratase: AB663_000873, AB663_002308.
(10) (S)-3-Methyl-2-oxopentanoic acid <=> L-Isoleucine. L-Isoleucine + 2-Oxoglutarate <=> (S)-3-Methyl-2-oxopentanoic acid + L-Glutamate (R02199, EC 2.6.1.42). Catalysed by branched-chain amino acid aminotransferase: AB663_002322.

## Histidine biosynthesis, PRPP => histidine (module M00026, partly present)
(1) 5-Phospho-alpha-D-ribose 1-diphosphate <=> 1-(5-Phospho-D-ribosyl)-ATP. 1-(5-Phospho-D-ribosyl)-ATP + Diphosphate <=> ATP + 5-Phospho-alpha-D-ribose 1-diphosphate (R01071, EC 2.4.2.17). Catalysed by ATP phosphoribosyltransferase: AB663_002523.
(2) 1-(5-Phospho-D-ribosyl)-ATP <=> Phosphoribosyl-AMP. Reaction R04035.
(3) Phosphoribosyl-AMP <=> 5-(5-Phospho-D-ribosylaminoformimino)-1-(5-phosphoribosyl)-imidazole-4-carboxamide. Phosphoribosyl-AMP + H2O <=> 5-(5-Phospho-D-ribosylaminoformimino)-1-(5-phosphoribosyl)-imidazole-4-carboxamide (R04037, EC 3.5.4.19). Catalysed by phosphoribosyl-AMP cyclohydrolase: AB663_002521.
(4) 5-(5-Phospho-D-ribosylaminoformimino)-1-(5-phosphoribosyl)-imidazole-4-carboxamide <=> N-(5'-Phospho-D-1'-ribulosylformimino)-5-amino-1-(5''-phospho-D-ribosyl)-4-imidazolecarboxamide (R04640, EC 5.3.1.16). Catalysed by phosphoribosyl isomerase A: AB663_003062.
(5) N-(5'-Phospho-D-1'-ribulosylformimino)-5-amino-1-(5''-phospho-D-ribosyl)-4-imidazolecarboxamide <=> D-erythro-1-(Imidazol-4-yl)glycerol 3-phosphate. Reaction R04558.
(6) D-erythro-1-(Imidazol-4-yl)glycerol 3-phosphate <=> 3-(Imidazol-4-yl)-2-oxopropyl phosphate. D-erythro-1-(Imidazol-4-yl)glycerol 3-phosphate <=> 3-(Imidazol-4-yl)-2-oxopropyl phosphate + H2O (R03457, EC 4.2.1.19). Catalysed by imidazoleglycerol-phosphate dehydratase: AB663_003064.
(7) 3-(Imidazol-4-yl)-2-oxopropyl phosphate <=> L-Histidinol phosphate. L-Histidinol phosphate + 2-Oxoglutarate <=> 3-(Imidazol-4-yl)-2-oxopropyl phosphate + L-Glutamate (R03243, EC 2.6.1.9). Catalysed by histidinol-phosphate aminotransferase: AB663_000721, AB663_003266.
(8) L-Histidinol phosphate <=> L-Histidinol. L-Histidinol phosphate + H2O <=> L-Histidinol + Orthophosphate (R03013, EC 3.1.3.15). Catalysed by histidinol-phosphatase: AB663_002230.
(9) L-Histidinol <=> L-Histidinal. Reaction R03012.
(10) L-Histidinal <=> L-Histidine. Reaction R01163.

## Heme biosynthesis, plants and bacteria, glutamate => heme (module M00121, partly present)
(1) L-Glutamate <=> L-Glutamyl-tRNA(Glu). tRNA(Glu) + L-Glutamate + ATP <=> L-Glutamyl-tRNA(Glu) + Diphosphate + AMP (R05578, EC 6.1.1.17). Catalysed by glutamyl-tRNA synthetase: AB663_002325.
(2) L-Glutamyl-tRNA(Glu) <=> (S)-4-Amino-5-oxopentanoate. Reaction R04109.
(3) (S)-4-Amino-5-oxopentanoate <=> 5-Aminolevulinate. 5-Aminolevulinate <=> (S)-4-Amino-5-oxopentanoate (R02272, EC 5.4.3.8). Catalysed by glutamate-1-semialdehyde 2,1-aminomutase: AB663_000530.
(4) 5-Aminolevulinate <=> Porphobilinogen. Reaction R00036.
(5) Porphobilinogen <=> Hydroxymethylbilane. 4 Porphobilinogen + H2O <=> Hydroxymethylbilane + 4 Ammonia (R00084, EC 2.5.1.61). Catalysed by hydroxymethylbilane synthase: AB663_000534.
(6) Hydroxymethylbilane <=> Uroporphyrinogen III. Hydroxymethylbilane <=> Uroporphyrinogen III + H2O (R03165, EC 4.2.1.75). Catalysed by uroporphyrinogen-III synthase: AB663_000531.
(7) Uroporphyrinogen III <=> Coproporphyrinogen III. Uroporphyrinogen III <=> Coproporphyrinogen III + 4 CO2 (R03197, EC 4.1.1.37). Catalysed by uroporphyrinogen decarboxylase: AB663_000539.
(8) Coproporphyrinogen III <=> Protoporphyrinogen IX. Reaction R03220 or R06895.
(9) Protoporphyrinogen IX <=> Protoporphyrin. Protoporphyrinogen IX + 3 Oxygen <=> Protoporphyrin + 3 Hydrogen peroxide (R03222, EC 1.3.3.4). Catalysed by protoporphyrinogen/coproporphyrinogen III oxidase: AB663_000538.
(10) Protoporphyrin <=> Heme. Reaction R00310.

## Lysine biosynthesis, DAP aminotransferase pathway, aspartate => lysine (module M00527, partly present)
(1) L-Aspartate <=> 4-Phospho-L-aspartate. Reaction R00480.
(2) 4-Phospho-L-aspartate <=> L-Aspartate 4-semialdehyde. L-Aspartate 4-semialdehyde + Orthophosphate + NADP+ <=> 4-Phospho-L-aspartate + NADPH + H+ (R02291, EC 1.2.1.11). Catalysed by aspartate-semialdehyde dehydrogenase: AB663_000044.
(3) L-Aspartate 4-semialdehyde <=> (2S,4S)-4-Hydroxy-2,3,4,5-tetrahydrodipicolinate. L-Aspartate 4-semialdehyde + Pyruvate <=> (2S,4S)-4-Hydroxy-2,3,4,5-tetrahydrodipicolinate + H2O (R10147, EC 4.3.3.7). Catalysed by 4-hydroxy-tetrahydrodipicolinate synthase: AB663_002209.
(4) (2S,4S)-4-Hydroxy-2,3,4,5-tetrahydrodipicolinate <=> 2,3,4,5-Tetrahydrodipicolinate. 2,3,4,5-Tetrahydrodipicolinate + NAD+ + H2O <=> (2S,4S)-4-Hydroxy-2,3,4,5-tetrahydrodipicolinate + NADH + H+ (R04198, EC 1.17.1.8). Catalysed by 4-hydroxy-tetrahydrodipicolinate reductase: AB663_002200. Alternatively: 2,3,4,5-Tetrahydrodipicolinate + NADP+ + H2O <=> (2S,4S)-4-Hydroxy-2,3,4,5-tetrahydrodipicolinate + NADPH + H+ (R04199, EC 1.17.1.8). Catalysed by 4-hydroxy-tetrahydrodipicolinate reductase: AB663_002200.
(5) 2,3,4,5-Tetrahydrodipicolinate <=> LL-2,6-Diaminoheptanedioate. Reaction R07613.
(6) LL-2,6-Diaminoheptanedioate <=> meso-2,6-Diaminoheptanedioate (R02735, EC 5.1.1.7). Catalysed by diaminopimelate epimerase: AB663_002221.
(7) meso-2,6-Diaminoheptanedioate <=> L-Lysine. Reaction R00451.

## Trehalose biosynthesis, D-glucose-1P => trehalose (module M00565, partly present)
(1) D-Glucose 1-phosphate <=> ADP-glucose. ATP + D-Glucose 1-phosphate <=> Diphosphate + ADP-glucose (R00948, EC 2.7.7.27). Catalysed by glucose-1-phosphate adenylyltransferase: AB663_002694.
(2) ADP-glucose <=> Amylose. Reaction R02421.
(3) Amylose <=> Starch (R02110, EC 2.4.1.18). Catalysed by 1,4-alpha-glucan branching enzyme: AB663_002415.
(4) Starch <=> Maltodextrin. Starch + n H2O <=> (n+1) Maltodextrin (R11261, EC 3.2.1.68). Catalysed by isoamylase: AB663_001402.
(5) Maltodextrin <=> 1-alpha-D-[(1->4)-alpha-D-Glucosyl](n-1)-alpha-D-glucopyranoside (R01824, EC 5.4.99.15). Catalysed by (1->4)-alpha-D-glucan 1-alpha-D-glucosylmutase: AB663_001403.
(6) 1-alpha-D-[(1->4)-alpha-D-Glucosyl](n-1)-alpha-D-glucopyranoside <=> alpha,alpha-Trehalose. 1-alpha-D-[(1->4)-alpha-D-Glucosyl](n-1)-alpha-D-glucopyranoside + H2O <=> alpha,alpha-Trehalose + Maltodextrin (R11256, EC 3.2.1.141). Catalysed by maltooligosyltrehalose trehalohydrolase: AB663_001404.

## Shikimate pathway, phosphoenolpyruvate + erythrose-4P => chorismate (module M00022, partly present)
(1) Phosphoenolpyruvate + D-Erythrose 4-phosphate <=> 2-Dehydro-3-deoxy-D-arabino-heptonate 7-phosphate. Phosphoenolpyruvate + D-Erythrose 4-phosphate + H2O <=> 2-Dehydro-3-deoxy-D-arabino-heptonate 7-phosphate + Orthophosphate (R01826, EC 2.5.1.54). Catalysed by 3-deoxy-7-phosphoheptulonate synthase: AB663_000876, AB663_002920.
(2) 2-Dehydro-3-deoxy-D-arabino-heptonate 7-phosphate <=> 3-Dehydroquinate. 2-Dehydro-3-deoxy-D-arabino-heptonate 7-phosphate <=> 3-Dehydroquinate + Orthophosphate (R03083, EC 4.2.3.4). Catalysed by 3-dehydroquinate synthase: AB663_002546.
(3) 3-Dehydroquinate <=> 3-Dehydroshikimate. Reaction R03084.
(4) 3-Dehydroshikimate <=> Shikimate. Reaction R02413.
(5) Shikimate <=> Shikimate 3-phosphate. ATP + Shikimate <=> ADP + Shikimate 3-phosphate (R02412, EC 2.7.1.71). Catalysed by shikimate kinase: AB663_002547.
(6) Shikimate 3-phosphate <=> 5-O-(1-Carboxyvinyl)-3-phosphoshikimate. Reaction R03460.
(7) 5-O-(1-Carboxyvinyl)-3-phosphoshikimate <=> Chorismate. 5-O-(1-Carboxyvinyl)-3-phosphoshikimate <=> Chorismate + Orthophosphate (R01714, EC 4.2.3.5). Catalysed by chorismate synthase: AB663_002548.

## C10-C20 isoprenoid biosynthesis, bacteria (module M00364, partly present)
(1) Dimethylallyl diphosphate + Isopentenyl diphosphate <=> Geranyl diphosphate. Dimethylallyl diphosphate + Isopentenyl diphosphate <=> Diphosphate + Geranyl diphosphate (R01658, EC 2.5.1.1). Catalysed by geranylgeranyl diphosphate synthase, type I: AB663_002915.
(2) Geranyl diphosphate + Isopentenyl diphosphate <=> trans,trans-Farnesyl diphosphate. Geranyl diphosphate + Isopentenyl diphosphate <=> Diphosphate + trans,trans-Farnesyl diphosphate (R02003, EC 2.5.1.10). Catalysed by geranylgeranyl diphosphate synthase, type I: AB663_002915.
(3) trans,trans-Farnesyl diphosphate + Isopentenyl diphosphate <=> Geranylgeranyl diphosphate. trans,trans-Farnesyl diphosphate + Isopentenyl diphosphate <=> Diphosphate + Geranylgeranyl diphosphate (R02061, EC 2.5.1.29). Catalysed by geranylgeranyl diphosphate synthase, type I: AB663_002915.

## dTDP-L-Rha biosynthesis, Glc-1P => dTDP-L-Rha (module M00793, partly present)
(1) D-Glucose 1-phosphate <=> dTDP-glucose. dTTP + D-Glucose 1-phosphate <=> Diphosphate + dTDP-glucose (R02328, EC 2.7.7.24). Catalysed by glucose-1-phosphate thymidylyltransferase: AB663_002017.
(2) dTDP-glucose <=> dTDP-4-oxo-6-deoxy-D-glucose. dTDP-glucose <=> dTDP-4-oxo-6-deoxy-D-glucose + H2O (R06513, EC 4.2.1.46). Catalysed by dTDP-glucose 4,6-dehydratase: AB663_002018.
(3) dTDP-4-oxo-6-deoxy-D-glucose <=> dTDP-4-dehydro-beta-L-rhamnose. Reaction R06514.
(4) dTDP-4-dehydro-beta-L-rhamnose <=> dTDP-L-rhamnose. Reaction R02777.

## Further reactions
* OPC8-CoA <=> trans-2-Enoyl-OPC8-CoA. OPC8-CoA + FAD <=> trans-2-Enoyl-OPC8-CoA + FADH2 (R07888, EC 1.3.3.6). Catalysed by acyl-CoA oxidase: AB663_001263.
* 3-Oxo-OPC8-CoA <=> OPC6-CoA. OPC6-CoA + Acetyl-CoA <=> CoA + 3-Oxo-OPC8-CoA (R07891, EC 2.3.1.16). Catalysed by acetyl-CoA acyltransferase: AB663_000408.
* OPC6-CoA <=> trans-2-Enoyl-OPC6-CoA. OPC6-CoA + FAD <=> trans-2-Enoyl-OPC6-CoA + FADH2 (R07892, EC 1.3.3.6). Catalysed by acyl-CoA oxidase: AB663_001263.
* 3-Oxo-OPC6-CoA <=> OPC4-CoA. OPC4-CoA + Acetyl-CoA <=> CoA + 3-Oxo-OPC6-CoA (R07895, EC 2.3.1.16). Catalysed by acetyl-CoA acyltransferase: AB663_000408.
* OPC4-CoA <=> trans-2-Enoyl-OPC4-CoA. OPC4-CoA + FAD <=> trans-2-Enoyl-OPC4-CoA + FADH2 (R07896, EC 1.3.3.6). Catalysed by acyl-CoA oxidase: AB663_001263.
* 3-Oxo-OPC4-CoA <=> (+)-7-Isojasmonic acid CoA. (+)-7-Isojasmonic acid CoA + Acetyl-CoA <=> CoA + 3-Oxo-OPC4-CoA (R07899, EC 2.3.1.16). Catalysed by acetyl-CoA acyltransferase: AB663_000408.
* Acetyl-CoA <=> Acetoacetyl-CoA. 2 Acetyl-CoA <=> CoA + Acetoacetyl-CoA (R00238, EC 2.3.1.16, 2.3.1.9). Catalysed by acetyl-CoA C-acetyltransferase: AB663_002302; acetyl-CoA acyltransferase: AB663_000408.
* (S)-3-Hydroxy-3-methylglutaryl-CoA <=> (R)-Mevalonate. (R)-Mevalonate + CoA + 2 NAD+ <=> (S)-3-Hydroxy-3-methylglutaryl-CoA + 2 NADH + 2 H+ (R02081, EC 1.1.1.88). Catalysed by hydroxymethylglutaryl-CoA reductase: AB663_000791.
* Chorismate <=> 2-Amino-2-deoxyisochorismate. 2-Amino-2-deoxyisochorismate + L-Glutamate <=> Chorismate + L-Glutamine (R08956, EC 2.6.1.86). Catalysed by 2-amino-4-deoxychorismate synthase: AB663_002144.
* (1R,6R)-6-Hydroxy-2-succinylcyclohexa-2,4-diene-1-carboxylate <=> 2-Succinylbenzoate. 2-Succinylbenzoate + H2O <=> (1R,6R)-6-Hydroxy-2-succinylcyclohexa-2,4-diene-1-carboxylate (R04031, EC 4.2.1.113). Catalysed by o-succinylbenzoate synthase: AB663_001550.
* Glycolate + Oxygen <=> Glyoxylate + Hydrogen peroxide (R00475, EC 1.1.3.15). Catalysed by glycolate dehydrogenase FAD-linked subunit: AB663_001701.
* Glycine <=> L-Serine. 5,10-Methylenetetrahydrofolate + Glycine + H2O <=> Tetrahydrofolate + L-Serine (R00945, EC 2.1.2.1). Catalysed by glycine hydroxymethyltransferase: AB663_001705.
* Glycine <=> Ammonia. Glycine + Tetrahydrofolate + NAD+ <=> 5,10-Methylenetetrahydrofolate + Ammonia + CO2 + NADH + H+ (R01221, EC 1.4.1.27). Catalysed by dihydrolipoyl dehydrogenase: AB663_002613, AB663_002931; glycine cleavage system T protein (aminomethyltransferase): AB663_001940; glycine cleavage system H protein: AB663_001941.
* GTP <=> 2,5-Diamino-6-(5-phospho-D-ribosylamino)pyrimidin-4(3H)-one. GTP + 4 H2O <=> Formate + 2,5-Diamino-6-(5-phospho-D-ribosylamino)pyrimidin-4(3H)-one + 2 Orthophosphate (R00425, EC 3.5.4.25). Catalysed by GTP cyclohydrolase II: AB663_000732; 3,4-dihydroxy 2-butanone 4-phosphate synthase / GTP cyclohydrolase II: AB663_001793.
* 2,5-Diamino-6-(5-phospho-D-ribosylamino)pyrimidin-4(3H)-one <=> 5-Amino-6-(5'-phosphoribosylamino)uracil. 2,5-Diamino-6-(5-phospho-D-ribosylamino)pyrimidin-4(3H)-one + H2O <=> 5-Amino-6-(5'-phosphoribosylamino)uracil + Ammonia (R03459, EC 3.5.4.26). Catalysed by diaminohydroxyphosphoribosylaminopyrimidine deaminase / 5-amino-6-(5-phosphoribosylamino)uracil reductase: AB663_001794.
* 5-Amino-6-(5'-phosphoribosylamino)uracil <=> 5-Amino-6-(5'-phospho-D-ribitylamino)uracil. 5-Amino-6-(5'-phospho-D-ribitylamino)uracil + NADP+ <=> 5-Amino-6-(5'-phosphoribosylamino)uracil + NADPH + H+ (R03458, EC 1.1.1.193). Catalysed by diaminohydroxyphosphoribosylaminopyrimidine deaminase / 5-amino-6-(5-phosphoribosylamino)uracil reductase: AB663_001794.
* D-Ribulose 5-phosphate <=> L-3,4-Dihydroxybutan-2-one 4-phosphate. D-Ribulose 5-phosphate <=> L-3,4-Dihydroxybutan-2-one 4-phosphate + Formate (R07281, EC 4.1.99.12). Catalysed by 3,4-dihydroxy 2-butanone 4-phosphate synthase / GTP cyclohydrolase II: AB663_001793.
* 6,7-Dimethyl-8-(D-ribityl)lumazine <=> Riboflavin. 2 6,7-Dimethyl-8-(D-ribityl)lumazine <=> Riboflavin + 5-Amino-6-(1-D-ribitylamino)uracil (R00066, EC 2.5.1.9). Catalysed by riboflavin synthase: AB663_001792.
* Riboflavin <=> FMN. ATP + Riboflavin <=> ADP + FMN (R00549, EC 2.7.1.26). Catalysed by riboflavin kinase / FMN adenylyltransferase: AB663_002165.
* FMN <=> FAD. ATP + FMN <=> Diphosphate + FAD (R00161, EC 2.7.7.2). Catalysed by riboflavin kinase / FMN adenylyltransferase: AB663_002165.
* D-Fructose 6-phosphate <=> D-Mannose 6-phosphate. D-Mannose 6-phosphate <=> D-Fructose 6-phosphate (R00772, EC 5.3.1.8). Catalysed by mannose-6-phosphate isomerase: AB663_002030.
* D-Mannose 6-phosphate <=> D-Mannose 1-phosphate (R01818, EC 5.4.2.8). Catalysed by phosphomannomutase: AB663_003187.
* D-Mannose 1-phosphate <=> GDP-mannose. GTP + D-Mannose 1-phosphate <=> Diphosphate + GDP-mannose (R00885, EC 2.7.7.13). Catalysed by mannose-1-phosphate guanylyltransferase: AB663_003206.
* L-Galactose <=> L-Galactono-1,4-lactone. L-Galactose + NAD+ <=> L-Galactono-1,4-lactone + NADH + H+ (R07675, EC 1.1.1.122). Catalysed by D-threo-aldose 1-dehydrogenase: AB663_000497.
* Isopenicillin N <=> Penicillin N (R04147, EC 5.1.1.17). Catalysed by isopenicillin-N epimerase: AB663_000507.
* 1-Deoxy-D-xylulose 5-phosphate <=> 2-C-Methyl-D-erythritol 4-phosphate. 2-C-Methyl-D-erythritol 4-phosphate + NADP+ <=> 1-Deoxy-D-xylulose 5-phosphate + NADPH + H+ (R05688, EC 1.1.1.267). Catalysed by 1-deoxy-D-xylulose-5-phosphate reductoisomerase: AB663_002139.
* 4-(Cytidine 5'-diphospho)-2-C-methyl-D-erythritol <=> 2-Phospho-4-(cytidine 5'-diphospho)-2-C-methyl-D-erythritol. 4-(Cytidine 5'-diphospho)-2-C-methyl-D-erythritol + ATP <=> 2-Phospho-4-(cytidine 5'-diphospho)-2-C-methyl-D-erythritol + ADP (R05634, EC 2.7.1.148). Catalysed by 4-diphosphocytidyl-2-C-methyl-D-erythritol kinase: AB663_003256.
* 2-C-Methyl-D-erythritol 2,4-cyclodiphosphate <=> 1-Hydroxy-2-methyl-2-butenyl 4-diphosphate. 2-C-Methyl-D-erythritol 2,4-cyclodiphosphate + 2 Reduced ferredoxin <=> 1-Hydroxy-2-methyl-2-butenyl 4-diphosphate + H2O + 2 Oxidized ferredoxin (R08689, EC 1.17.7.1). Catalysed by (E)-4-hydroxy-3-methylbut-2-enyl-diphosphate synthase: AB663_002145.
* 2-C-Methyl-D-erythritol 2,4-cyclodiphosphate <=> 1-Hydroxy-2-methyl-2-butenyl 4-diphosphate. 1-Hydroxy-2-methyl-2-butenyl 4-diphosphate + H2O + Oxidized flavodoxin <=> 2-C-Methyl-D-erythritol 2,4-cyclodiphosphate + Reduced flavodoxin (R10859, EC 1.17.7.3). Catalysed by (E)-4-hydroxy-3-methylbut-2-enyl-diphosphate synthase: AB663_002145.
* Uroporphyrinogen III <=> Precorrin 2. 2 S-Adenosyl-L-methionine + Uroporphyrinogen III <=> 2 S-Adenosyl-L-homocysteine + Precorrin 2 (R03194, EC 2.1.1.107). Catalysed by uroporphyrin-III C-methyltransferase: AB663_000641.
* Indoleglycerol phosphate <=> Indole. Indoleglycerol phosphate <=> Indole + D-Glyceraldehyde 3-phosphate (R02340, EC 4.2.1.20). Catalysed by tryptophan synthase alpha chain: AB663_002516.
* L-Methionine <=> S-Adenosyl-L-methionine. Orthophosphate + Diphosphate + S-Adenosyl-L-methionine <=> ATP + L-Methionine + H2O (R00177, EC 2.5.1.6). Catalysed by S-adenosylmethionine synthetase: AB663_002529.
* Anthranilate <=> N-(5-Phospho-D-ribosyl)anthranilate. N-(5-Phospho-D-ribosyl)anthranilate + Diphosphate <=> Anthranilate + 5-Phospho-alpha-D-ribose 1-diphosphate (R01073, EC 2.4.2.18). Catalysed by anthranilate phosphoribosyltransferase: AB663_002872.
* N-(5-Phospho-D-ribosyl)anthranilate <=> 1-(2-Carboxyphenylamino)-1-deoxy-D-ribulose 5-phosphate (R03509, EC 5.3.1.24). Catalysed by phosphoribosyl isomerase A: AB663_003062.
* Indoleglycerol phosphate <=> L-Tryptophan. L-Serine + Indoleglycerol phosphate <=> L-Tryptophan + D-Glyceraldehyde 3-phosphate + H2O (R02722, EC 4.2.1.20). Catalysed by tryptophan synthase alpha chain: AB663_002516.
* L-Homoserine <=> O-Phospho-L-homoserine. ATP + L-Homoserine <=> ADP + O-Phospho-L-homoserine (R01771, EC 2.7.1.39). Catalysed by homoserine kinase: AB663_002114.
* Chorismate <=> Prephenate (R01715, EC 5.4.99.5). Catalysed by chorismate mutase: AB663_000979.
* Phenylpyruvate <=> L-Phenylalanine. L-Phenylalanine + 2-Oxoglutarate <=> Phenylpyruvate + L-Glutamate (R00694, EC 2.6.1.9). Catalysed by histidinol-phosphate aminotransferase: AB663_000721, AB663_003266.
* Acetyl-CoA <=> Malonyl-CoA. ATP + Acetyl-CoA + HCO3- <=> ADP + Orthophosphate + Malonyl-CoA (R00742, EC 6.4.1.2). Catalysed by acetyl-CoA/propionyl-CoA/long-chain acyl-CoA carboxylase, biotin carboxylase, biotin carboxyl carrier protein: AB663_003184.
* Acetaldehyde <=> Acetate. Acetaldehyde + NAD+ + H2O <=> Acetate + NADH + H+ (R00710, EC 1.2.1.3). Catalysed by aldehyde dehydrogenase (NAD+): AB663_002843.
* Acetate <=> Acetyl-CoA. ATP + Acetate + CoA <=> AMP + Diphosphate + Acetyl-CoA (R00235, EC 6.2.1.1). Catalysed by acetyl-CoA synthetase: AB663_000033, AB663_000739.
* Propanoyl-CoA + Acetyl-CoA <=> 2-Methylacetoacetyl-CoA. Propanoyl-CoA + Acetyl-CoA <=> CoA + 2-Methylacetoacetyl-CoA (R00927, EC 2.3.1.16). Catalysed by acetyl-CoA acyltransferase: AB663_000408.
* cis-beta-D-Glucosyl-2-hydroxycinnamate <=> cis-2-Hydroxycinnamate. cis-beta-D-Glucosyl-2-hydroxycinnamate + H2O <=> cis-2-Hydroxycinnamate + D-Glucose (R04998, EC 3.2.1.21). Catalysed by beta-glucosidase: AB663_001100, AB663_001188, AB663_001259, AB663_001389, AB663_002176; beta-glucosidase: AB663_001107, AB663_001200, AB663_001685.
* Acetaldehyde <=> Acetate. Acetaldehyde + NADP+ + H2O <=> Acetate + NADPH + H+ (R00711, EC 1.2.1.-). Catalysed by aldehyde dehydrogenase: AB663_000823.
